A KEGG organism pathway
Organism: Arcobacter porcinus (Prokaryotes > Bacteria > Campylobacterota > Arcobacter) (part 3 of 5)
Derived from the reference map by orthology, which does not show that the pathway is active here.

## Reaction sequence 38 (genes listed for only part of it)
4. 2,5-Diamino-6-(5'-triphosphoryl-3',4'-trihydroxy-2'-oxopentyl)-amino-4-oxopyrimidine <=> 7,8-Dihydroneopterin 3'-triphosphate. 7,8-Dihydroneopterin 3'-triphosphate + H2O <=> 2,5-Diamino-6-(5'-triphosphoryl-3',4'-trihydroxy-2'-oxopentyl)-amino-4-oxopyrimidine (R04639, EC 3.5.4.16). Catalysed by GTP cyclohydrolase IA: folE; GTP cyclohydrolase I: APORC_0351.
5. 7,8-Dihydroneopterin 3'-triphosphate <=> Dihydroneopterin phosphate. Reaction R04638. No gene is listed for this step.
6. Dihydroneopterin phosphate <=> 7,8-Dihydroneopterin. Reaction R04621. No gene is listed for this step.
7. 7,8-Dihydroneopterin <=> 6-(Hydroxymethyl)-7,8-dihydropterin. 7,8-Dihydroneopterin <=> Glycolaldehyde + 6-(Hydroxymethyl)-7,8-dihydropterin (R03504, EC 4.1.2.25). Catalysed by 7,8-dihydroneopterin aldolase/epimerase/oxygenase: folB (APORC_0274).
8. 6-(Hydroxymethyl)-7,8-dihydropterin <=> 6-Hydroxymethyl-7,8-dihydropterin diphosphate. ATP + 6-(Hydroxymethyl)-7,8-dihydropterin <=> AMP + 6-Hydroxymethyl-7,8-dihydropterin diphosphate (R03503, EC 2.7.6.3). Catalysed by 2-amino-4-hydroxy-6-hydroxymethyldihydropteridine diphosphokinase: folK (APORC_0394).
9. From the product of step 7: 6-(Hydroxymethyl)-7,8-dihydropterin <=> Dihydropteroate. 6-(Hydroxymethyl)-7,8-dihydropterin + 4-Aminobenzoate <=> Dihydropteroate + H2O (R03066, EC 2.5.1.15). Catalysed by dihydropteroate synthase: folP (APORC_1026).
10. From the product of step 8: 6-Hydroxymethyl-7,8-dihydropterin diphosphate <=> Dihydropteroate. 6-Hydroxymethyl-7,8-dihydropterin diphosphate + 4-Aminobenzoate <=> Diphosphate + Dihydropteroate (R03067, EC 2.5.1.15). Catalysed by dihydropteroate synthase: folP.
11. Dihydropteroate <=> Dihydrofolate. ATP + Dihydropteroate + L-Glutamate <=> ADP + Orthophosphate + Dihydrofolate (R02237, EC 6.3.2.12, 6.3.2.17). Catalysed by dihydrofolate synthase / folylpolyglutamate synthase: folC (APORC_1728).
12. Dihydrofolate <=> Tetrahydrofolate. Reaction R00936 or R00939. No gene is listed for this step.

## Reaction sequence 39 (genes listed for only part of it)
1. UDP-N-acetyl-alpha-D-glucosamine <=> UDP-3-O-(3-hydroxytetradecanoyl)-N-acetylglucosamine. (3R)-3-Hydroxytetradecanoyl-[acyl-carrier protein] + UDP-N-acetyl-alpha-D-glucosamine <=> Acyl-carrier protein + UDP-3-O-(3-hydroxytetradecanoyl)-N-acetylglucosamine (R04567, EC 2.3.1.129). Catalysed by UDP-N-acetylglucosamine acyltransferase: lpxA (APORC_2011).
2. UDP-3-O-(3-hydroxytetradecanoyl)-N-acetylglucosamine <=> UDP-3-O-(3-hydroxytetradecanoyl)-D-glucosamine. UDP-3-O-(3-hydroxytetradecanoyl)-N-acetylglucosamine + H2O <=> UDP-3-O-(3-hydroxytetradecanoyl)-D-glucosamine + Acetate (R04587, EC 3.5.1.108). Catalysed by UDP-3-O-[3-hydroxymyristoyl] N-acetylglucosamine deacetylase: lpxC (APORC_0280).
3. UDP-3-O-(3-hydroxytetradecanoyl)-D-glucosamine <=> UDP-2,3-bis(3-hydroxytetradecanoyl)glucosamine. UDP-3-O-(3-hydroxytetradecanoyl)-D-glucosamine + (3R)-3-Hydroxytetradecanoyl-[acyl-carrier protein] <=> UDP-2,3-bis(3-hydroxytetradecanoyl)glucosamine + Acyl-carrier protein (R04550, EC 2.3.1.191). Catalysed by UDP-3-O-[3-hydroxymyristoyl] glucosamine N-acyltransferase: lpxD (APORC_1096).
4. UDP-2,3-bis(3-hydroxytetradecanoyl)glucosamine <=> Lipid X. UDP-2,3-bis(3-hydroxytetradecanoyl)glucosamine + H2O <=> UMP + Lipid X (R04549, EC 3.6.1.54). Catalysed by UDP-2,3-diacylglucosamine hydrolase: lpxH (APORC_0733).
5. UDP-2,3-bis(3-hydroxytetradecanoyl)glucosamine + Lipid X <=> Lipid A disaccharide. UDP-2,3-bis(3-hydroxytetradecanoyl)glucosamine + Lipid X <=> UDP + Lipid A disaccharide (R04606, EC 2.4.1.182). Catalysed by lipid-A-disaccharide synthase: lpxB (APORC_2013).
6. Lipid A disaccharide <=> 2,3,2'3'-Tetrakis(3-hydroxytetradecanoyl)-D-glucosaminyl-1,6-beta-D-glucosamine 1,4'-bisphosphate. ATP + Lipid A disaccharide <=> ADP + 2,3,2'3'-Tetrakis(3-hydroxytetradecanoyl)-D-glucosaminyl-1,6-beta-D-glucosamine 1,4'-bisphosphate (R04657, EC 2.7.1.130). Catalysed by tetraacyldisaccharide 4'-kinase: lpxK (APORC_0950).
7. 2,3,2'3'-Tetrakis(3-hydroxytetradecanoyl)-D-glucosaminyl-1,6-beta-D-glucosamine 1,4'-bisphosphate <=> 3-Deoxy-D-manno-octulosonyl-lipid IV(A). 2,3,2'3'-Tetrakis(3-hydroxytetradecanoyl)-D-glucosaminyl-1,6-beta-D-glucosamine 1,4'-bisphosphate + CMP-3-deoxy-D-manno-octulosonate <=> 3-Deoxy-D-manno-octulosonyl-lipid IV(A) + CMP (R04658, EC 2.4.99.12). Catalysed by 3-deoxy-D-manno-octulosonic-acid transferase: kdtA (APORC_0353).
8. 3-Deoxy-D-manno-octulosonyl-lipid IV(A) <=> KDO2-lipid IVA. 3-Deoxy-D-manno-octulosonyl-lipid IV(A) + CMP-3-deoxy-D-manno-octulosonate <=> KDO2-lipid IVA + CMP (R05074, EC 2.4.99.13). Catalysed by 3-deoxy-D-manno-octulosonic-acid transferase: kdtA.
9. KDO2-lipid IVA <=> Lauroyl-KDO2-lipid IV(A). Dodecanoyl-[acyl-carrier protein] + KDO2-lipid IVA <=> Lauroyl-KDO2-lipid IV(A) + Acyl-carrier protein (R05146, EC 2.3.1.241). Catalysed by Kdo2-lipid IVA lauroyltransferase/acyltransferase: APORC_1525.
10. Lauroyl-KDO2-lipid IV(A) <=> KDO2-lipid A. Reaction R05075. No gene is listed for this step.

## Reaction sequence 40 (genes listed for only part of it)
1. Malonyl-[acyl-carrier protein] <=> Malonyl-[acp] methyl ester. S-Adenosyl-L-methionine + Malonyl-[acyl-carrier protein] <=> S-Adenosyl-L-homocysteine + Malonyl-[acp] methyl ester (R09543, EC 2.1.1.197). Catalysed by malonyl-CoA O-methyltransferase: APORC_2022.
2. Malonyl-[acp] methyl ester <=> 3-Ketoglutaryl-[acp] methyl ester. Malonyl-[acp] methyl ester + Malonyl-[acyl-carrier protein] <=> 3-Ketoglutaryl-[acp] methyl ester + CO2 + Acyl-carrier protein (R10115, EC 2.3.1.179). Catalysed by 3-oxoacyl-[acyl-carrier-protein] synthase II: fabF.
3. 3-Ketoglutaryl-[acp] methyl ester <=> 3-Hydroxyglutaryl-[acp] methyl ester. 3-Ketoglutaryl-[acp] methyl ester + NADPH + H+ <=> 3-Hydroxyglutaryl-[acp] methyl ester + NADP+ (R10116, EC 1.1.1.100). Catalysed by 3-oxoacyl-[acyl-carrier protein] reductase: fabG.
4. 3-Hydroxyglutaryl-[acp] methyl ester <=> Enoylglutaryl-[acp] methyl ester. 3-Hydroxyglutaryl-[acp] methyl ester <=> Enoylglutaryl-[acp] methyl ester + H2O (R10117, EC 4.2.1.59). Catalysed by 3-hydroxyacyl-[acyl-carrier-protein] dehydratase: fabZ.
5. Enoylglutaryl-[acp] methyl ester <=> Glutaryl-[acp] methyl ester. Enoylglutaryl-[acp] methyl ester + NADPH + H+ <=> Glutaryl-[acp] methyl ester + NADP+ (R10118, EC 1.3.1.10). Catalysed by enoyl-[acyl-carrier protein] reductase I: fabI.
6. Glutaryl-[acp] methyl ester <=> 3-Ketopimeloyl-[acp] methyl ester. Glutaryl-[acp] methyl ester + Malonyl-[acyl-carrier protein] <=> 3-Ketopimeloyl-[acp] methyl ester + CO2 + Acyl-carrier protein (R10119, EC 2.3.1.179). Catalysed by 3-oxoacyl-[acyl-carrier-protein] synthase II: fabF.
7. 3-Ketopimeloyl-[acp] methyl ester <=> 3-Hydroxypimeloyl-[acp] methyl ester. 3-Ketopimeloyl-[acp] methyl ester + NADPH + H+ <=> 3-Hydroxypimeloyl-[acp] methyl ester + NADP+ (R10120, EC 1.1.1.100). Catalysed by 3-oxoacyl-[acyl-carrier protein] reductase: fabG.
8. 3-Hydroxypimeloyl-[acp] methyl ester <=> Enoylpimeloyl-[acp] methyl ester. 3-Hydroxypimeloyl-[acp] methyl ester <=> Enoylpimeloyl-[acp] methyl ester + H2O (R10121, EC 4.2.1.59). Catalysed by 3-hydroxyacyl-[acyl-carrier-protein] dehydratase: fabZ.
9. Enoylpimeloyl-[acp] methyl ester <=> Pimeloyl-[acyl-carrier protein] methyl ester. Enoylpimeloyl-[acp] methyl ester + NADPH + H+ <=> Pimeloyl-[acyl-carrier protein] methyl ester + NADP+ (R10122, EC 1.3.1.10). Catalysed by enoyl-[acyl-carrier protein] reductase I: fabI.
10. Pimeloyl-[acyl-carrier protein] methyl ester <=> Pimeloyl-[acyl-carrier protein]. Reaction R09725. No gene is listed for this step.

## Reaction sequence 41
1. Oxaloacetate + Propanoyl-CoA <=> 2-Methylcitrate. 2-Methylcitrate + CoA <=> Propanoyl-CoA + Oxaloacetate + H2O (R00931, EC 2.3.3.5). Catalysed by 2-methylcitrate synthase: prpC.
2. 2-Methylcitrate <=> 2-Methyl-trans-aconitate. 2-Methylcitrate <=> 2-Methyl-trans-aconitate + H2O (R11263, EC 4.2.1.117). Catalysed by 2-methylcitrate dehydratase (2-methyl-trans-aconitate forming): acnD (APORC_1841).
3. 2-Methyl-trans-aconitate <=> (Z)-But-2-ene-1,2,3-tricarboxylate (R11264, EC 5.3.3.-). Catalysed by 2-methylaconitate isomerase: prpF (APORC_1842).
4. (Z)-But-2-ene-1,2,3-tricarboxylate <=> (2S,3R)-3-Hydroxybutane-1,2,3-tricarboxylate. (2S,3R)-3-Hydroxybutane-1,2,3-tricarboxylate <=> (Z)-But-2-ene-1,2,3-tricarboxylate + H2O (R04425, EC 4.2.1.99). Catalysed by aconitate hydratase 2 / 2-methylisocitrate dehydratase: acnB.
5. (2S,3R)-3-Hydroxybutane-1,2,3-tricarboxylate <=> Succinate. (2S,3R)-3-Hydroxybutane-1,2,3-tricarboxylate <=> Pyruvate + Succinate (R00409, EC 4.1.3.30). Catalysed by methylisocitrate lyase: prpB (APORC_1839).
6. Succinate <=> Fumarate. Reaction R02164 (frdA, frdB, frdC), as in step 8 of reaction sequence 36.
7. Fumarate <=> (S)-Malate. Reaction R01082 (fumA), as in step 9 of reaction sequence 36.
8. (S)-Malate <=> Oxaloacetate. Reaction R00342 (mdh), as in step 10 of reaction sequence 36. Alternatively: Reaction R00361 (mqo), as in step 10 of reaction sequence 36.

## Reaction sequence 42 (genes listed for only part of it)
1. GTP <=> 2,5-Diamino-6-(5-phospho-D-ribosylamino)pyrimidin-4(3H)-one. GTP + 4 H2O <=> Formate + 2,5-Diamino-6-(5-phospho-D-ribosylamino)pyrimidin-4(3H)-one + 2 Orthophosphate (R00425, EC 3.5.4.25). Catalysed by GTP cyclohydrolase II: ribA (APORC_0905); 3,4-dihydroxy 2-butanone 4-phosphate synthase / GTP cyclohydrolase II: ribAB (APORC_1044).
2. 2,5-Diamino-6-(5-phospho-D-ribosylamino)pyrimidin-4(3H)-one <=> 5-Amino-6-(5'-phosphoribosylamino)uracil. 2,5-Diamino-6-(5-phospho-D-ribosylamino)pyrimidin-4(3H)-one + H2O <=> 5-Amino-6-(5'-phosphoribosylamino)uracil + Ammonia (R03459, EC 3.5.4.26). Catalysed by diaminohydroxyphosphoribosylaminopyrimidine deaminase / 5-amino-6-(5-phosphoribosylamino)uracil reductase: ribD (APORC_0287).
3. 5-Amino-6-(5'-phosphoribosylamino)uracil <=> 5-Amino-6-(5'-phospho-D-ribitylamino)uracil. 5-Amino-6-(5'-phospho-D-ribitylamino)uracil + NADP+ <=> 5-Amino-6-(5'-phosphoribosylamino)uracil + NADPH + H+ (R03458, EC 1.1.1.193). Catalysed by diaminohydroxyphosphoribosylaminopyrimidine deaminase / 5-amino-6-(5-phosphoribosylamino)uracil reductase: ribD.
4. 5-Amino-6-(5'-phospho-D-ribitylamino)uracil <=> 5-Amino-6-(1-D-ribitylamino)uracil. Reaction R07280. No gene is listed for this step.
5. New starting compound: D-Ribulose 5-phosphate <=> L-3,4-Dihydroxybutan-2-one 4-phosphate. D-Ribulose 5-phosphate <=> L-3,4-Dihydroxybutan-2-one 4-phosphate + Formate (R07281, EC 4.1.99.12). Catalysed by 3,4-dihydroxy 2-butanone 4-phosphate synthase: ribB (APORC_1076); 3,4-dihydroxy 2-butanone 4-phosphate synthase / GTP cyclohydrolase II: ribAB.
6. 5-Amino-6-(1-D-ribitylamino)uracil + L-3,4-Dihydroxybutan-2-one 4-phosphate <=> 6,7-Dimethyl-8-(D-ribityl)lumazine. 5-Amino-6-(1-D-ribitylamino)uracil + L-3,4-Dihydroxybutan-2-one 4-phosphate <=> 6,7-Dimethyl-8-(D-ribityl)lumazine + 2 H2O + Orthophosphate (R04457, EC 2.5.1.78). Catalysed by 6,7-dimethyl-8-ribityllumazine synthase: ribH (APORC_1219).
7. 6,7-Dimethyl-8-(D-ribityl)lumazine <=> Riboflavin. 2 6,7-Dimethyl-8-(D-ribityl)lumazine <=> Riboflavin + 5-Amino-6-(1-D-ribitylamino)uracil (R00066, EC 2.5.1.9). Catalysed by riboflavin synthase: ribE (APORC_2006).
8. Riboflavin <=> FMN. ATP + Riboflavin <=> ADP + FMN (R00549, EC 2.7.1.26). Catalysed by riboflavin kinase / FMN adenylyltransferase: ribF (APORC_1206).
9. FMN <=> FAD. ATP + FMN <=> Diphosphate + FAD (R00161, EC 2.7.7.2). Catalysed by riboflavin kinase / FMN adenylyltransferase: ribF.

## Reaction sequence 43 (genes listed for only part of it)
1. alpha-D-Glucose <=> alpha-D-Glucose 6-phosphate. Reaction R01786 or R02189 or R09085. No gene is listed for this step.
2. alpha-D-Glucose 6-phosphate <=> D-Fructose 6-phosphate (R13199, EC 5.3.1.9). Catalysed by glucose-6-phosphate isomerase: pgi (APORC_0854).
3. D-Fructose 6-phosphate <=> D-Fructose 1,6-bisphosphate. Reaction R00756 or R05805. No gene is listed for this step.
4. D-Fructose 1,6-bisphosphate <=> Glycerone phosphate + D-Glyceraldehyde 3-phosphate. Reaction R01068 (fbaA), as in step 7 of reaction sequence 8.
5. Glycerone phosphate <=> D-Glyceraldehyde 3-phosphate. Reaction R01015 (tpiA), as in step 6 of reaction sequence 8.
6. D-Glyceraldehyde 3-phosphate <=> 3-Phospho-D-glyceroyl phosphate. Reaction R01061 (APORC_0111, gapA), as in step 5 of reaction sequence 8.
7. 3-Phospho-D-glyceroyl phosphate <=> 3-Phospho-D-glycerate. Reaction R01512 (pgk), as in step 4 of reaction sequence 8.
8. 3-Phospho-D-glycerate <=> 2-Phospho-D-glycerate. Reaction R01518 (pgm), as in step 3 of reaction sequence 8.
9. 2-Phospho-D-glycerate <=> Phosphoenolpyruvate. Reaction R00658 (eno), as in step 2 of reaction sequence 8.
10. Phosphoenolpyruvate <=> Pyruvate. ATP + Pyruvate <=> ADP + Phosphoenolpyruvate (R00200, EC 2.7.1.40). Catalysed by pyruvate kinase: pykF (APORC_1844).

## Reaction sequence 44 (genes listed for only part of it)
1. L-Aspartate <=> 4-Phospho-L-aspartate. Reaction R00480 (lysC), as in step 1 of reaction sequence 4.
2. 4-Phospho-L-aspartate <=> L-Aspartate 4-semialdehyde. Reaction R02291 (asd), as in step 2 of reaction sequence 4.
3. L-Aspartate 4-semialdehyde <=> (2S,4S)-4-Hydroxy-2,3,4,5-tetrahydrodipicolinate. Reaction R10147 (dapA), as in step 3 of reaction sequence 9.
4. (2S,4S)-4-Hydroxy-2,3,4,5-tetrahydrodipicolinate <=> 2,3,4,5-Tetrahydrodipicolinate. Reaction R04198 (dapB), as in step 4 of reaction sequence 9. Alternatively: Reaction R04199 (dapB), as in step 4 of reaction sequence 9.
5. 2,3,4,5-Tetrahydrodipicolinate <=> N-Succinyl-2-L-amino-6-oxoheptanedioate. Succinyl-CoA + 2,3,4,5-Tetrahydrodipicolinate + H2O <=> CoA + N-Succinyl-2-L-amino-6-oxoheptanedioate (R04365, EC 2.3.1.117). Catalysed by 2,3,4,5-tetrahydropyridine-2,6-dicarboxylate N-succinyltransferase: APORC_0793.
6. N-Succinyl-2-L-amino-6-oxoheptanedioate <=> N-Succinyl-LL-2,6-diaminoheptanedioate. N-Succinyl-LL-2,6-diaminoheptanedioate + 2-Oxoglutarate <=> N-Succinyl-2-L-amino-6-oxoheptanedioate + L-Glutamate (R04475, EC 2.6.1.17). Catalysed by acetylornithine/N-succinyldiaminopimelate aminotransferase: argDII, argD.
7. N-Succinyl-LL-2,6-diaminoheptanedioate <=> LL-2,6-Diaminoheptanedioate. Reaction R02734. No gene is listed for this step.
8. LL-2,6-Diaminoheptanedioate <=> meso-2,6-Diaminoheptanedioate. Reaction R02735. No gene is listed for this step.
9. meso-2,6-Diaminoheptanedioate <=> L-Lysine. Reaction R00451 (lysA), as in step 7 of reaction sequence 9.

## Reaction sequence 45 (genes listed for only part of it)
1. D-Glyceraldehyde 3-phosphate + Pyruvate <=> 1-Deoxy-D-xylulose 5-phosphate. Pyruvate + D-Glyceraldehyde 3-phosphate <=> 1-Deoxy-D-xylulose 5-phosphate + CO2 (R05636, EC 2.2.1.7). Catalysed by 1-deoxy-D-xylulose-5-phosphate synthase: dxs (APORC_1927).
2. 1-Deoxy-D-xylulose 5-phosphate <=> 2-C-Methyl-D-erythritol 4-phosphate. 2-C-Methyl-D-erythritol 4-phosphate + NADP+ <=> 1-Deoxy-D-xylulose 5-phosphate + NADPH + H+ (R05688, EC 1.1.1.267). Catalysed by 1-deoxy-D-xylulose-5-phosphate reductoisomerase: dxr (APORC_0192).
3. 2-C-Methyl-D-erythritol 4-phosphate <=> 4-(Cytidine 5'-diphospho)-2-C-methyl-D-erythritol. 2-C-Methyl-D-erythritol 4-phosphate + CTP <=> 4-(Cytidine 5'-diphospho)-2-C-methyl-D-erythritol + Diphosphate (R05633, EC 2.7.7.60). Catalysed by 2-C-methyl-D-erythritol 4-phosphate cytidylyltransferase / 2-C-methyl-D-erythritol 2,4-cyclodiphosphate synthase: ispDF (APORC_0123).
4. 4-(Cytidine 5'-diphospho)-2-C-methyl-D-erythritol <=> 2-Phospho-4-(cytidine 5'-diphospho)-2-C-methyl-D-erythritol. 4-(Cytidine 5'-diphospho)-2-C-methyl-D-erythritol + ATP <=> 2-Phospho-4-(cytidine 5'-diphospho)-2-C-methyl-D-erythritol + ADP (R05634, EC 2.7.1.148). Catalysed by 4-diphosphocytidyl-2-C-methyl-D-erythritol kinase: ispE (APORC_0256).
5. 2-Phospho-4-(cytidine 5'-diphospho)-2-C-methyl-D-erythritol <=> 2-C-Methyl-D-erythritol 2,4-cyclodiphosphate. 2-Phospho-4-(cytidine 5'-diphospho)-2-C-methyl-D-erythritol <=> 2-C-Methyl-D-erythritol 2,4-cyclodiphosphate + CMP (R05637, EC 4.6.1.12). Catalysed by 2-C-methyl-D-erythritol 4-phosphate cytidylyltransferase / 2-C-methyl-D-erythritol 2,4-cyclodiphosphate synthase: ispDF.
6. 2-C-Methyl-D-erythritol 2,4-cyclodiphosphate <=> 1-Hydroxy-2-methyl-2-butenyl 4-diphosphate. 2-C-Methyl-D-erythritol 2,4-cyclodiphosphate + 2 Reduced ferredoxin <=> 1-Hydroxy-2-methyl-2-butenyl 4-diphosphate + H2O + 2 Oxidized ferredoxin (R08689, EC 1.17.7.1). Catalysed by (E)-4-hydroxy-3-methylbut-2-enyl-diphosphate synthase: ispG (APORC_0541). Alternatively: 1-Hydroxy-2-methyl-2-butenyl 4-diphosphate + H2O + Oxidized flavodoxin <=> 2-C-Methyl-D-erythritol 2,4-cyclodiphosphate + Reduced flavodoxin (R10859, EC 1.17.7.3). Catalysed by (E)-4-hydroxy-3-methylbut-2-enyl-diphosphate synthase: ispG.
7. 1-Hydroxy-2-methyl-2-butenyl 4-diphosphate <=> Isopentenyl diphosphate. 1-Hydroxy-2-methyl-2-butenyl 4-diphosphate + 2 Reduced ferredoxin + 2 H+ <=> Isopentenyl diphosphate + 2 Oxidized ferredoxin + H2O (R05884, EC 1.17.7.4). Catalysed by 4-hydroxy-3-methylbut-2-en-1-yl diphosphate reductase: ispH (APORC_0293).
8. Isopentenyl diphosphate <=> Dimethylallyl diphosphate. Reaction R01123. No gene is listed for this step.

## Reaction sequence 46 (genes listed for only part of it)
1. L-Glutamyl-tRNA(Glu) <=> (S)-4-Amino-5-oxopentanoate. Reaction R04109 (hemA), as in step 2 of reaction sequence 5.
2. (S)-4-Amino-5-oxopentanoate <=> 5-Aminolevulinate. Reaction R02272 (hemL), as in step 3 of reaction sequence 5.
3. 5-Aminolevulinate <=> Porphobilinogen. Reaction R00036 (hemB), as in step 4 of reaction sequence 5.
4. Porphobilinogen <=> Hydroxymethylbilane. Reaction R00084 (hemC), as in step 5 of reaction sequence 5.
5. Hydroxymethylbilane <=> Uroporphyrinogen III. Reaction R03165 (hemD), as in step 6 of reaction sequence 5.
6. Uroporphyrinogen III <=> Precorrin 2. 2 S-Adenosyl-L-methionine + Uroporphyrinogen III <=> 2 S-Adenosyl-L-homocysteine + Precorrin 2 (R03194, EC 2.1.1.107). Catalysed by uroporphyrin-III C-methyltransferase: cysG (APORC_1677).
7. Precorrin 2 <=> Sirohydrochlorin. Precorrin 2 + NAD+ <=> Sirohydrochlorin + NADH + H+ (R03947, EC 1.3.1.76). Catalysed by precorrin-2 dehydrogenase: APORC_0454.
8. Sirohydrochlorin <=> Siroheme. Reaction R02864. No gene is listed for this step.

## Reaction sequence 47
1. L-Glutamine <=> Carbamoyl phosphate. 2 ATP + L-Glutamine + HCO3- + H2O <=> 2 ADP + Orthophosphate + L-Glutamate + Carbamoyl phosphate (R00575, EC 6.3.5.5). Catalysed by carbamoyl-phosphate synthase large subunit: carB (APORC_1323); carbamoyl-phosphate synthase small subunit: carA (APORC_0120).
2. Carbamoyl phosphate <=> N-Carbamoyl-L-aspartate. Carbamoyl phosphate + L-Aspartate <=> Orthophosphate + N-Carbamoyl-L-aspartate (R01397, EC 2.1.3.2). Catalysed by aspartate carbamoyltransferase catalytic subunit: pyrB (APORC_1789).
3. N-Carbamoyl-L-aspartate <=> (S)-Dihydroorotate. (S)-Dihydroorotate + H2O <=> N-Carbamoyl-L-aspartate (R01993, EC 3.5.2.3). Catalysed by dihydroorotase: pyrC (APORC_0221).
4. (S)-Dihydroorotate <=> Orotate. (S)-Dihydroorotate + Quinone <=> Orotate + Hydroquinone (R01868, EC 1.3.5.2). Catalysed by dihydroorotate dehydrogenase: pyrD (APORC_1367).
5. Orotate + 5-Phospho-alpha-D-ribose 1-diphosphate <=> Orotidine 5'-phosphate. Orotidine 5'-phosphate + Diphosphate <=> Orotate + 5-Phospho-alpha-D-ribose 1-diphosphate (R01870, EC 2.4.2.10). Catalysed by orotate phosphoribosyltransferase: pyrE (APORC_2025).
6. Orotidine 5'-phosphate <=> UMP. Orotidine 5'-phosphate <=> UMP + CO2 (R00965, EC 4.1.1.23). Catalysed by orotidine-5'-phosphate decarboxylase: pyrF (APORC_1221).

## Reaction sequence 48 (genes listed for only part of it)
1. UDP <=> dUDP. Reaction R02018 (nrdA, nrdB), as in step 7 of reaction sequence 7.
2. dUDP <=> dUTP. Reaction R02331 (ndk), as in step 8 of reaction sequence 7.
3. dUTP <=> dUMP. Reaction R02100. No gene is listed for this step.
4. dUMP <=> dTMP. 5,10-Methylenetetrahydrofolate + dUMP + NADPH + H+ <=> Tetrahydrofolate + dTMP + NADP+ (R06613, EC 2.1.1.148). Catalysed by thymidylate synthase (FAD): thy (APORC_2075).
5. dTMP <=> dTDP. ATP + dTMP <=> ADP + dTDP (R02094, EC 2.7.4.9). Catalysed by dTMP kinase: tmk (APORC_0584).
6. dTDP <=> dTTP. ATP + dTDP <=> ADP + dTTP (R02093, EC 2.7.4.6). Catalysed by nucleoside-diphosphate kinase: ndk.

## Reaction sequence 49 (genes listed for only part of it)
1. D-Glucose 1-phosphate <=> CDP-glucose. CTP + D-Glucose 1-phosphate <=> Diphosphate + CDP-glucose (R00956, EC 2.7.7.33). Catalysed by glucose-1-phosphate cytidylyltransferase: APORC_0915.
2. CDP-glucose <=> CDP-4-dehydro-6-deoxy-D-glucose. CDP-glucose <=> CDP-4-dehydro-6-deoxy-D-glucose + H2O (R02426, EC 4.2.1.45). Catalysed by CDP-glucose 4,6-dehydratase: APORC_0916.
3. CDP-4-dehydro-6-deoxy-D-glucose <=> CDP-4-dehydro-3,6-dideoxy-D-glucose. CDP-4-dehydro-3,6-dideoxy-D-glucose + NAD+ + H2O <=> CDP-4-dehydro-6-deoxy-D-glucose + NADH + H+ (R03391, EC 1.17.1.1). Catalysed by CDP-4-dehydro-6-deoxyglucose reductase, E1: APORC_0918. Alternatively: CDP-4-dehydro-3,6-dideoxy-D-glucose + NADP+ + H2O <=> CDP-4-dehydro-6-deoxy-D-glucose + NADPH + H+ (R03392, EC 1.17.1.1). Catalysed by CDP-4-dehydro-6-deoxyglucose reductase, E1: APORC_0918.
4. CDP-4-dehydro-3,6-dideoxy-D-glucose <=> CDP-3,6-dideoxy-D-glucose. CDP-3,6-dideoxy-D-glucose + NADP+ <=> CDP-4-dehydro-3,6-dideoxy-D-glucose + NADPH + H+ (R04265, EC 1.1.1.342). Catalysed by CDP-paratose synthetase: APORC_0917.
5. CDP-3,6-dideoxy-D-glucose <=> CDP-3,6-dideoxy-D-mannose. Reaction R04266. No gene is listed for this step.

## Reaction sequence 50 (genes listed for only part of it)
1. UDP-N-acetyl-alpha-D-glucosamine <=> UDP-2-acetamido-2,6-dideoxy-beta-L-arabino-hexos-4-ulose. UDP-N-acetyl-alpha-D-glucosamine <=> UDP-2-acetamido-2,6-dideoxy-beta-L-arabino-hexos-4-ulose + H2O (R09697, EC 4.2.1.115). Catalysed by UDP-N-acetylglucosamine 4,6-dehydratase: pseB (APORC_1986).
2. UDP-2-acetamido-2,6-dideoxy-beta-L-arabino-hexos-4-ulose <=> UDP-4-amino-4,6-dideoxy-N-acetyl-beta-L-altrosamine. Reaction R09825. No gene is listed for this step.
3. UDP-4-amino-4,6-dideoxy-N-acetyl-beta-L-altrosamine <=> UDP-2,4-bis(acetamido)-2,4,6-trideoxy-beta-L-altropyranose. UDP-4-amino-4,6-dideoxy-N-acetyl-beta-L-altrosamine + Acetyl-CoA <=> UDP-2,4-bis(acetamido)-2,4,6-trideoxy-beta-L-altropyranose + CoA (R09842, EC 2.3.1.202). Catalysed by UDP-4-amino-4,6-dideoxy-N-acetyl-beta-L-altrosamine N-acetyltransferase: pseH (APORC_1982).
4. UDP-2,4-bis(acetamido)-2,4,6-trideoxy-beta-L-altropyranose <=> 2,4-Bis(acetamido)-2,4,6-trideoxy-beta-L-altropyranose. UDP-2,4-bis(acetamido)-2,4,6-trideoxy-beta-L-altropyranose + H2O <=> 2,4-Bis(acetamido)-2,4,6-trideoxy-beta-L-altropyranose + UDP (R09834, EC 3.6.1.57). Catalysed by UDP-2,4-diacetamido-2,4,6-trideoxy-beta-L-altropyranose hydrolase: pseG (APORC_1983).
5. 2,4-Bis(acetamido)-2,4,6-trideoxy-beta-L-altropyranose <=> Pseudaminic acid. 2,4-Bis(acetamido)-2,4,6-trideoxy-beta-L-altropyranose + Phosphoenolpyruvate + H2O <=> Pseudaminic acid + Orthophosphate (R09841, EC 2.5.1.97). Catalysed by pseudaminic acid synthase: pseI (APORC_1981).
6. Pseudaminic acid <=> CMP-pseudaminic acid. Pseudaminic acid + CTP <=> CMP-pseudaminic acid + Diphosphate (R09843, EC 2.7.7.81). Catalysed by pseudaminic acid cytidylyltransferase: pseF (APORC_1984).

## Reaction sequence 51 (genes listed for only part of it)
1. L-Valine <=> 3-Methyl-2-oxobutanoic acid. Reaction R01214 (ilvE), as in step 5 of reaction sequence 2.
2. 3-Methyl-2-oxobutanoic acid <=> 2-Dehydropantoate. 5,10-Methylenetetrahydrofolate + 3-Methyl-2-oxobutanoic acid + H2O <=> Tetrahydrofolate + 2-Dehydropantoate (R01226, EC 2.1.2.11). Catalysed by 3-methyl-2-oxobutanoate hydroxymethyltransferase: panB (APORC_1387).
3. 2-Dehydropantoate <=> (R)-Pantoate. Reaction R02472. No gene is listed for this step.
4. New starting compound: L-Aspartate <=> beta-Alanine. L-Aspartate <=> beta-Alanine + CO2 (R00489, EC 4.1.1.11). Catalysed by aspartate 1-decarboxylase: panD (APORC_1686).
5. (R)-Pantoate + beta-Alanine <=> Pantothenate. ATP + (R)-Pantoate + beta-Alanine <=> AMP + Diphosphate + Pantothenate (R02473, EC 6.3.2.1). Catalysed by pantoate--beta-alanine ligase: panC (APORC_0238).

## Reaction sequence 52 (genes listed for only part of it)
1. D-Erythrose 4-phosphate <=> 4-Phospho-D-erythronate. Reaction R01825. No gene is listed for this step.
2. 4-Phospho-D-erythronate <=> 2-Oxo-3-hydroxy-4-phosphobutanoate. Reaction R04210. No gene is listed for this step.
3. 2-Oxo-3-hydroxy-4-phosphobutanoate <=> O-Phospho-4-hydroxy-L-threonine. Reaction R05085. No gene is listed for this step.
4. O-Phospho-4-hydroxy-L-threonine <=> 2-Amino-3-oxo-4-phosphonooxybutyrate. O-Phospho-4-hydroxy-L-threonine + NAD+ <=> 2-Amino-3-oxo-4-phosphonooxybutyrate + NADH + H+ (R05681, EC 1.1.1.262). Catalysed by 4-hydroxythreonine-4-phosphate dehydrogenase: pdxA (APORC_0534).
5. 2-Amino-3-oxo-4-phosphonooxybutyrate <=> 3-Amino-2-oxopropyl phosphate. 2-Amino-3-oxo-4-phosphonooxybutyrate <=> 3-Amino-2-oxopropyl phosphate + CO2 (R07406, EC 1.1.1.262). Catalysed by 4-hydroxythreonine-4-phosphate dehydrogenase: pdxA.
6. 3-Amino-2-oxopropyl phosphate <=> Pyridoxine phosphate. 3-Amino-2-oxopropyl phosphate + 1-Deoxy-D-xylulose 5-phosphate <=> Pyridoxine phosphate + Orthophosphate + 2 H2O (R05838, EC 2.6.99.2). Catalysed by pyridoxine 5-phosphate synthase: pdxJ (APORC_0535).
7. Pyridoxine phosphate <=> Pyridoxal phosphate. Pyridoxine phosphate + Oxygen <=> Hydrogen peroxide + Pyridoxal phosphate (R00278, EC 1.4.3.5). Catalysed by pyridoxamine 5'-phosphate oxidase: pdxH (APORC_1549).

## Reaction sequence 53 (genes listed for only part of it)
1. AMP <=> IMP. Reaction R00181. No gene is listed for this step.
2. IMP <=> Inosine. IMP + H2O <=> Inosine + Orthophosphate (R01126, EC 3.1.3.5). Catalysed by 5'-nucleotidase: APORC_1446; 5'/3'-nucleotidase: umpG (APORC_0090).
3. From the substrate of step 1: AMP <=> Adenosine. AMP + H2O <=> Adenosine + Orthophosphate (R00183, EC 3.1.3.5). Catalysed by 5'-nucleotidase: APORC_1446; 5'/3'-nucleotidase: umpG.
4. Adenosine <=> Inosine. Adenosine + H2O <=> Inosine + Ammonia (R01560, EC 3.5.4.4). Catalysed by purine-nucleoside/S-methyl-5'-thioadenosine phosphorylase / adenosine deaminase: APORC_0966.
5. Inosine <=> Hypoxanthine. Inosine + Orthophosphate <=> Hypoxanthine + alpha-D-Ribose 1-phosphate (R01863, EC 2.4.2.1). Catalysed by purine-nucleoside/S-methyl-5'-thioadenosine phosphorylase / adenosine deaminase: APORC_0966; purine/pyrimidine-nucleoside phosphorylase: APORC_0554, APORC_0661.
6. Hypoxanthine <=> Xanthine. Reaction R01768 or R01769. No gene is listed for this step.
7. Xanthine <=> Urate. Reaction R02103 or R02107. No gene is listed for this step.

## Reaction sequence 54
1. Chorismate <=> Prephenate (R01715, EC 5.4.99.5). Catalysed by chorismate mutase / prephenate dehydratase: pheA (APORC_1925).
2. Prephenate <=> 3-(4-Hydroxyphenyl)pyruvate. Prephenate + NAD+ <=> 3-(4-Hydroxyphenyl)pyruvate + CO2 + NADH + H+ (R01728, EC 1.3.1.12). Catalysed by prephenate dehydrogenase: tyrA (APORC_1027).
3. 3-(4-Hydroxyphenyl)pyruvate <=> L-Tyrosine. L-Tyrosine + 2-Oxoglutarate <=> 3-(4-Hydroxyphenyl)pyruvate + L-Glutamate (R00734, EC 2.6.1.1, 2.6.1.9). Catalysed by aspartate aminotransferase: aspB (APORC_1151); histidinol-phosphate aminotransferase: hisC.

## Reaction sequence 55
1. Dimethylallyl diphosphate + Isopentenyl diphosphate <=> Geranyl diphosphate. Dimethylallyl diphosphate + Isopentenyl diphosphate <=> Diphosphate + Geranyl diphosphate (R01658, EC 2.5.1.1). Catalysed by geranylgeranyl diphosphate synthase, type II: ispA (APORC_1684).
2. Geranyl diphosphate + Isopentenyl diphosphate <=> trans,trans-Farnesyl diphosphate. Geranyl diphosphate + Isopentenyl diphosphate <=> Diphosphate + trans,trans-Farnesyl diphosphate (R02003, EC 2.5.1.10). Catalysed by geranylgeranyl diphosphate synthase, type II: ispA.
3. trans,trans-Farnesyl diphosphate + Isopentenyl diphosphate <=> Geranylgeranyl diphosphate. trans,trans-Farnesyl diphosphate + Isopentenyl diphosphate <=> Diphosphate + Geranylgeranyl diphosphate (R02061, EC 2.5.1.29). Catalysed by geranylgeranyl diphosphate synthase, type II: ispA.

## Reaction sequence 56 (genes listed for only part of it)
1. L-Arginine <=> Agmatine. L-Arginine <=> Agmatine + CO2 (R00566, EC 4.1.1.19). Catalysed by arginine decarboxylase: speA (APORC_0582).
2. Agmatine <=> Putrescine. Agmatine + H2O <=> Putrescine + Urea (R01157, EC 3.5.3.11). Catalysed by agmatinase: speB (APORC_1565).
3. New starting compound: S-Adenosyl-L-methionine <=> S-Adenosylmethioninamine. Reaction R00178. No gene is listed for this step.
4. S-Adenosylmethioninamine + Putrescine <=> Spermidine. S-Adenosylmethioninamine + Putrescine <=> 5'-Methylthioadenosine + Spermidine (R01920, EC 2.5.1.16). Catalysed by spermidine synthase: speE (APORC_0151).

## Reaction sequence 57 (genes listed for only part of it)
1. Tetrahydrofolate <=> 5,10-Methylenetetrahydrofolate. 5,10-Methylenetetrahydrofolate + Glycine + H2O <=> Tetrahydrofolate + L-Serine (R00945, EC 2.1.2.1). Catalysed by glycine hydroxymethyltransferase: glyA1 (APORC_0538), glyA2 (APORC_0715).
2. 5,10-Methylenetetrahydrofolate <=> 5,10-Methenyltetrahydrofolate. 5,10-Methylenetetrahydrofolate + NADP+ <=> 5,10-Methenyltetrahydrofolate + NADPH (R01220, EC 1.5.1.5). Catalysed by methylenetetrahydrofolate dehydrogenase (NADP+) / methenyltetrahydrofolate cyclohydrolase: folD (APORC_0744).
3. 5,10-Methenyltetrahydrofolate <=> 10-Formyltetrahydrofolate. 5,10-Methenyltetrahydrofolate + H2O <=> 10-Formyltetrahydrofolate + H+ (R01655, EC 3.5.4.9). Catalysed by methylenetetrahydrofolate dehydrogenase (NADP+) / methenyltetrahydrofolate cyclohydrolase: folD.
4. 10-Formyltetrahydrofolate <=> Tetrahydrofolate. Reaction R00943. No gene is listed for this step.

## Reaction sequence 58 (genes listed for only part of it)
1. Sulfate <=> Adenylyl sulfate. ATP + Sulfate <=> Diphosphate + Adenylyl sulfate (R00529, EC 2.7.7.4). Catalysed by sulfate adenylyltransferase subunit 1: cysN (APORC_2058); sulfate adenylyltransferase subunit 2: cysD (APORC_2057).
2. Adenylyl sulfate <=> 3'-Phosphoadenylyl sulfate. Reaction R00509. No gene is listed for this step.

The pathway described above: Metabolic pathways - Arcobacter porcinus
KEGG pathway apoc01100
